Staphylococcus_aureus_RF122_SEED_model (yw595/SEED): Pyruvate Alanine Serine Interconversions
Organism: Staphylococcus aureus RF122
3 reactions and 5 genes.

- H2O + NAD + L-Alanine ⇌ NADH + NH3 + Pyruvate + H+ in the cytosol. L-Alanine:NAD+ oxidoreductase (deaminating) (EC 1.4.1.1), encoded by (peg.1551) or (peg.969).
- 2-Oxoglutarate + D-Alanine ⇌ Pyruvate + D-Glutamate in the cytosol. D-Alanine:2-oxoglutarate aminotransferase (EC 2.6.1.21), encoded by peg.527.
- L-Serine → NH3 + Pyruvate in the cytosol. L-serine ammonia-lyase (EC 4.3.1.15), encoded by peg.2335 and peg.2335 and peg.2336.

Genes: peg.1551, peg.969, peg.2335, peg.2336, peg.527